One subsystem of Generated by homology with MetaCyc database (JunGeng/Microbiota-D3), a genome-scale metabolic model of Pseudoflavonifractor capillosus ATCC 29799: 3 reactions and 3 genes.

1. undecaprenyl-phosphate N-acetylglucosaminyl 1-phosphate transferase;UDP-N-acetylglucosaminemdashundecaprenyl-phosphate N-acetylglucosaminephosphotransferase, EC 2.7.8.33
   di-trans,octa-cis-undecaprenyl phosphate + UDP-N-acetyl-alpha-D-glucosamine → N-acetyl-alpha-D-glucosaminyldiphospho-ditrans,octacis-undecaprenol + UMP  (system)
   Genes: WP_006574505.1

2. N-acetylglucosaminyldiphosphoundecaprenol N-acetyl-beta-D-mannosaminyltransferase;UDP-N-acetylmannosamine transferase, EC 2.4.1.187
   N-acetyl-alpha-D-glucosaminyldiphospho-ditrans,octacis-undecaprenol + UDP-N-acetyl-alpha-D-mannosamine → ManNAc-GlcNAc-PP-undecaprenol + H+ + UDP  (system)
   Genes: WP_006571420.1

3. UDP-N-acetylglucosamine 2-epimerase;UDP-N-acetyl glucosamine 2-epimerase, EC 5.1.3.14
   UDP-N-acetyl-alpha-D-glucosamine ⇌ UDP-N-acetyl-alpha-D-mannosamine  (system)
   Genes: WP_006574504.1

Subsystem: poly(3-O-beta-D-glucopyranosyl-N-acetylgalactosamine 1-phosphate) wall teichoic acid biosynthesis